# Cardiolipin Biosynthesis CL(18:1(9Z)/20:3(11Z,14Z,17Z)/22:5(4Z,7Z,10Z,13Z,16Z)/14:0) (SMP0215493)

Organism: Homo sapiens
Category: Metabolite Pathway / Metabolic

## Summary
Cardiolipin (CL) is an important component of the inner mitochondrial membrane where it constitutes about 20% of the total lipid composition. It is essential for the optimal function of numerous enzymes that are involved in mitochondrial energy metabolism (Wikipedia). Cardiolipin biosynthesis occurs mainly in the mitochondria, but there also exists an alternative synthesis route for CDP-diacylglycerol that takes place in the endoplasmic reticulum. This second route may supplement this pathway. All membrane-localized enzymes are coloured dark green in the image. First, dihydroxyacetone phosphate (or glycerone phosphate) from glycolysis is used by the cytosolic enzyme glycerol-3-phosphate dehydrogenase [NAD(+)] to synthesize sn-glycerol 3-phosphate. Second, the mitochondrial outer membrane enzyme glycerol-3-phosphate acyltransferase esterifies an acyl-group to the sn-1 position of sn-glycerol 3-phosphate to form 1-acyl-sn-glycerol 3-phosphate (lysophosphatidic acid or LPA). Third, the enzyme 1-acyl-sn-glycerol-3-phosphate acyltransferase converts LPA into phosphatidic acid (PA or 1,2-diacyl-sn-glycerol 3-phosphate) by esterifying an acyl-group to the sn-2 position of the glycerol backbone. PA is then transferred to the inner mitochondrial membrane to continue cardiolipin synthesis. Fourth, magnesium-dependent phosphatidate cytidylyltransferase catalyzes the conversion of PA into CDP-diacylglycerol. Fifth, CDP-diacylglycerol--glycerol-3-phosphate 3-phosphatidyltransferase synthesizes phosphatidylglycerophosphate (PGP). Sixth, phosphatidylglycerophosphatase and protein-tyrosine phosphatase dephosphorylates PGP to form phosphatidylglycerol (PG). Last, cardiolipin synthase catalyzes the synthesis of cardiolipin by transferring a phosphatidyl group from a second CDP-diacylglycerol to PG. It requires a divalent metal cation cofactor.

## Reactions among these elements
1. Dihydroxyacetone phosphate + NADH => Glycerol 3-phosphate + NAD; catalysed by Glycerol-3-phosphate dehydrogenase [NAD(+)], cytoplasmic (GPD1)
2. Oleoyl-CoA + Glycerol 3-phosphate => Coenzyme A + LysoPA(18:1(9Z)/0:0); catalysed by Glycerol-3-phosphate acyltransferase (GPAM), glycerol-3-phosphate acyltransferase

## Proteins
Glycerol-3-phosphate dehydrogenase [NAD(+)], cytoplasmic (GPD1, P21695); 1-Acyl-sn-glycerol-3-phosphate acyltransferase epsilon (AGPAT5, Q9NUQ2); Phosphatidate cytidylyltransferase 2 (CDS2, O95674); CDP-diacylglycerol--glycerol-3-phosphate 3-phosphatidyltransferase, mitochondrial (PGS1, Q32NB8); Phosphatidylglycerophosphatase and protein-tyrosine phosphatase 1 (PTPMT1, Q8WUK0); Cardiolipin synthase (CRLS1, Q9UJA2); Glycerol-3-phosphate acyltransferase

## Genes in the diagram
GPAM

## Metabolites
Coenzyme A; Cytidine monophosphate; Cytidine triphosphate; Dihydroxyacetone phosphate; Eicosatrienoyl-CoA; Glycerol 3-phosphate; Hydrogen Ion; LysoPA(18:1(9Z)/0:0); NAD; NADH; Oleoyl-CoA; PG(16:0/16:0); Phosphate; Pyrophosphate; Water

## References
PMID 16678169, PMID 21173190, PMID 22409430, PMID 16460752, PMID 24549054, PMID 7772607, PMID 14702039, PMID 17974005